One subsystem of Path2Models BMID000000141428, a genome-scale metabolic model of Bordetella pertussis (strain Tohama I / ATCC BAA-589 / NCTC 13251): 25 reactions and 47 genes.
The model assigns no subsystems; reactions are grouped by the KEGG pathway of their KEGG reaction, so a group may be only a fragment of its pathway. Arrows are two-way because the pipeline did not curate directions.

1. L-Phenylalanine:2-oxoglutarate aminotransferase, EC 2.6.1.1, 2.6.1.24, 2.6.1.42, 2.6.1.5, 2.6.1.57, 2.6.1.58, 2.6.1.60, 2.6.1.7, 2.6.1.9
   2-oxoglutarate + L-phenylalanine ⇌ keto-phenylpyruvate + L-glutamate  (intracellular)
   Genes: BP1795 or BP2858 or BP2194 or BP3769 or BP1185 or MetaCyc_BP1185_MONOMER or MetaCyc_BP2858_MONOMER or MetaCyc_BP1795_MONOMER

2. Phenylpyruvate:oxygen oxidoreductase (hydroxylating,decarboxylating), EC 1.13.11.27
   CO(2) + (2-hydroxyphenyl)acetate ⇌ keto-phenylpyruvate + dioxygen  (intracellular)
   Genes: BP3040

3. (2E)-3-(3-hydroxyphenyl)prop-2-enoate,NADH:oxygen oxidoreductase (2-hydroxylating), EC 1.14.13.127
   H(+) + NADH(2-) + 3-coumarate + dioxygen ⇌ 2,3-dihydroxy-trans-cinnamate + H2O + NAD(+)  (intracellular)
   Genes: BP3131

4. trans-cinnamate,NADH:oxygen oxidoreductase (2,3-hydroxylating), EC 1.14.12.19
   H(+) + NADH(2-) + dioxygen + (2E)-3-phenylprop-2-enoate ⇌ (2E)-3-(cis-5,6-dihydroxycyclohexa-1,3-dien-1-yl)prop-2-enoate + NAD(+)  (intracellular)
   Genes: BP0585 or BP0586

5. 3-(3-hydroxyphenyl)propanoate,NADH:oxygen oxidoreductase (2-hydroxylating), EC 1.14.13.127
   H2O + NAD(+) + 3-(2,3-dihydroxyphenyl)propanoate ⇌ H(+) + NADH(2-) + 3-(3-hydroxyphenyl)propanoate + dioxygen  (intracellular)
   Genes: BP3131

6. 3-phenylpropanoate,NADH:oxygen oxidoreductase (2,3-hydroxylating), EC 1.14.12.19
   H(+) + NADH(2-) + 3-phenylpropionate + dioxygen ⇌ 3-(cis-5,6-dihydroxycyclohexa-1,3-dienyl)propanoate + NAD(+)  (intracellular)
   Genes: BP0585 or BP0586

7. (S)-3-hydroxyacyl-CoA:NAD+ oxidoreductase, EC 1.1.1.157, 1.1.1.35
   H(+) + NADH(2-) + 3-oxoadipyl-CoA(5-) ⇌ 3-hydroxyadipyl-CoA + NAD(+)  (intracellular)
   Genes: BP0217 or MetaCyc_BP3305_MONOMER or MetaCyc_BP3317_MONOMER or MetaCyc_BP3844_MONOMER or MetaCyc_BP3848_MONOMER or MetaCyc_BP0145_MONOMER or MetaCyc_BP0309_MONOMER

8. (3S)-3-hydroxyacyl-CoA hydro-lyase, EC 4.2.1.17
   H2O + 2,3-didehydroadipoyl-CoA ⇌ 3-hydroxyadipyl-CoA  (intracellular)
   Genes: BP3198 or BP3277 or BP3304

9. L-phenylalanine:NAD+ oxidoreductase (deaminating), EC 1.4.1.20, 1.4.1.9
   H2O + NAD(+) + L-phenylalanine ⇌ H(+) + NADH(2-) + NH4(+) + keto-phenylpyruvate  (intracellular)
   Genes: BP1185 or BP1795 or BP2194 or BP2858 or BP3769

10. acetaldehyde:NAD+ oxidoreductase (CoA-acetylating), EC 1.2.1.10
   H(+) + NADH(2-) + acetyl-CoA(4-) ⇌ CoA + acetaldehyde + NAD(+)  (intracellular)

11. Phenylethylalcohol:NAD+ oxidoreductase, EC 1.1.1.1, 1.1.1.90
   H(+) + NADH(2-) + phenylacetaldehyde ⇌ 2-phenylethanol + NAD(+)  (intracellular)
   Genes: MetaCyc_BP3751_MONOMER

12. D-phenylalanine:acceptor oxidoreductase (deaminating), EC 1.4.99.1
   H2O + D-phenylalanine zwitterion + an oxidized electron acceptor ⇌ NH4(+) + keto-phenylpyruvate + AH2  (intracellular)
   Genes: BP1818 or BP2210 or BP3009

13. 2-phenylacetamide amidohydrolase, EC 3.5.1.4
   H(+) + H2O + 2-phenylacetamide ⇌ H(+) + NH4(+) + phenylacetate  (intracellular)
   Genes: BP0487 or BP0722 or BP1827 or BP2039

14. L-Phenylalanine:oxygen oxidoreductase (deaminating), EC 1.4.3.2
   H2O + dioxygen + L-phenylalanine ⇌ NH4(+) + keto-phenylpyruvate + hydrogen peroxide  (intracellular)
   Genes: BP1185 or BP1795 or BP2194 or BP2858 or BP3769

15. Phenethylamine:oxygen oxidoreductase (deaminating), EC 1.4.3.21, 1.4.3.22, 1.4.3.4, 1.4.3.6
   H2O + dioxygen + phenylethylamine ⇌ NH4(+) + hydrogen peroxide + phenylacetaldehyde  (intracellular)

16. D-Phenylalanine:2-oxoglutarate aminotransferase, EC 2.6.1.21
   2-oxoglutarate + D-phenylalanine zwitterion ⇌ keto-phenylpyruvate + D-glutamate  (intracellular)
   Genes: BP0103 or BP0769

17. L-phenylalanine:pyruvate aminotransferase, EC 2.6.1.58
   pyruvate + L-phenylalanine ⇌ keto-phenylpyruvate + L-alanine zwitterion  (intracellular)
   Genes: BP1185 or BP1795 or BP2194 or BP2858 or BP3769

18. Phenylacetate:CoA ligase, EC 6.2.1.-, 6.2.1.30
   diphosphate(3-) + AMP + phenylacetyl-CoA(4-) ⇌ CoA + ATP + phenylacetate  (intracellular)
   Genes: BP2675 or BP3189 or MetaCyc_BP2675_MONOMER or MetaCyc_BP3189_MONOMER

19. R09840, EC 3.1.2.-
   H2O + phenylacetyl-CoA(4-) ⇌ H(+) + CoA + phenylacetate  (intracellular)
   Genes: BP2676

20. phenylacetyl-CoA:oxygen oxidoreductase (1,2-epoxidizing), EC 1.14.13.149
   H2O + 2-(1,2-epoxy-1,2-dihydrophenyl)acetyl-CoA + NADP(+) ⇌ H(+) + dioxygen + phenylacetyl-CoA(4-) + NADPH  (intracellular)
   Genes: BP2681 or BP2682 or BP2683 or BP2684 or MetaCyc_BP2684_MONOMER

21. N-Benzoylglycine amidohydrolase, EC 3.5.1.32
   benzoate + glycine ⇌ N-benzoylglycine + H2O  (intracellular)
   Genes: BP2810 or BP3036

22. 2-(1,2-epoxy-1,2-dihydrophenyl)acetyl-CoA isomerase, EC 5.3.3.18
   oxepin-CoA ⇌ 2-(1,2-epoxy-1,2-dihydrophenyl)acetyl-CoA  (intracellular)
   Genes: BP0635 or BP2677

23. R09839
   CoA + 3-oxo-5,6-dehydrosuberyl-CoA ⇌ acetyl-CoA(4-) + 2,3-didehydroadipoyl-CoA  (intracellular)
   Genes: BP0635 or BP2677

24. Succinyl-CoA:acetyl-CoA C-acyltransferase, EC 2.3.1.-, 2.3.1.16, 2.3.1.174
   CoA + 3-oxoadipyl-CoA(5-) ⇌ acetyl-CoA(4-) + succinyl-CoA(5-)  (intracellular)
   Genes: BP2759

25. L-phenylalanine carboxy-lyase (phenylethylamine-forming), EC 4.1.1.28, 4.1.1.53
   H(+) + L-phenylalanine ⇌ CO(2) + phenylethylamine  (intracellular)

Genes: BP2675, BP3189, MetaCyc_BP2675_MONOMER, MetaCyc_BP3189_MONOMER, BP3131, BP3040, BP1795, BP2858, BP2194, BP3769, BP1185, MetaCyc_BP1185_MONOMER, MetaCyc_BP2858_MONOMER, MetaCyc_BP1795_MONOMER, BP0103, BP0769, BP1818, BP2210, BP3009, BP0487, BP0722, BP1827, BP2039, BP0585, BP0586, BP2810, BP3036, BP2681, BP2682, BP2683, BP2684, MetaCyc_BP2684_MONOMER, BP0635, BP2677, BP3198, BP3277, BP3304, BP0217, MetaCyc_BP3305_MONOMER, MetaCyc_BP3317_MONOMER, MetaCyc_BP3844_MONOMER, MetaCyc_BP3848_MONOMER, MetaCyc_BP0145_MONOMER, MetaCyc_BP0309_MONOMER, BP2676, BP2759, MetaCyc_BP3751_MONOMER

Subsystem: Phenylalanine metabolism